One subsystem of pan_model (felipeg210303/GEMcompare), a genome-scale metabolic model of an organism or community that the file does not name: 350 reactions and 1 gene.

1. 1,5-Diaminopentane exchange
   1,5-Diaminopentane ->  (extracellular space)
   Genes: EX

2. 2,3-Cyclic AMP exchange
   2,3-Cyclic AMP ->  (extracellular space)
   Genes: EX

3. 2,3-Cyclic CMP exchange
   2,3-Cyclic CMP ->  (extracellular space)
   Genes: EX

4. 2,3-Cyclic GMP exchange
   2,3-Cyclic GMP ->  (extracellular space)
   Genes: EX

5. 2,3-Cyclic UMP exchange
   2,3-Cyclic UMP ->  (extracellular space)
   Genes: EX

6. 2,3-diaminopropionate exchange
   2,3-diaminopropionate ->  (extracellular space)
   Genes: EX

7. Meso-2,6-Diaminoheptanedioate exchange
   Meso-2,6-Diaminoheptanedioate ->  (extracellular space)
   Genes: EX

8. 2dmmq7|2-Demethylmenaquinone 7|2-demethyl menaquinone|2-Demethylmenaquinone exchange
   2-Demethylmenaquinone 7 ->  (extracellular space)
   Genes: EX

9. Ala-L-Thr-L exchange
   Ala-L-Thr-L ->  (extracellular space)
   Genes: EX

10. Gly-Leu exchange
   Gly-Leu ->  (extracellular space)
   Genes: EX

11. Glycine-glycine-glutamine tripeptide exchange
   Glycine-glycine-glutamine tripeptide ->  (extracellular space)
   Genes: EX

12. Lysine-glutamine-glycine tripeptide exchange
   Lysine-glutamine-glycine tripeptide ->  (extracellular space)
   Genes: EX

13. Proline-histidine-glutamine tripeptide exchange
   Proline-histidine-glutamine tripeptide ->  (extracellular space)
   Genes: EX

14. Serine-glutamine-glycine tripeptide exchange
   Serine-glutamine-glycine tripeptide ->  (extracellular space)
   Genes: EX

15. 2-Dehydro-3-deoxy-D-gluconate exchange
   2-Dehydro-3-deoxy-D-gluconate ->  (extracellular space)
   Genes: EX

16. 2  Hydroxymethyl phenol exchange
   2 Hydroxymethyl phenol ->  (extracellular space)
   Genes: EX

17. 2-Oxobutanoate exchange
   2-Oxobutanoate ->  (extracellular space)
   Genes: EX

18. D Glycerate 2 phosphate exchange
   D-Glycerate 2-phosphate ->  (extracellular space)
   Genes: EX

19. 2 Phosphoglycolate exchange
   2-Phosphoglycolate ->  (extracellular space)
   Genes: EX

20. 3 aminobutanoic acid exchange
   3 aminobutanoic acid ->  (extracellular space)
   Genes: EX

21. 3-AMP exchange
   3 AMP ->  (extracellular space)
   Genes: EX

22. 3-cmp exchange
   3 CMP ->  (extracellular space)
   Genes: EX

23. 3-GMP exchange
   Guanosine 3 phosphate ->  (extracellular space)
   Genes: EX

24. 3 Phospho D glycerate exchange
   3-Phospho-D-glycerate ->  (extracellular space)
   Genes: EX

25. 3-UMP exchange
   3 UMP ->  (extracellular space)
   Genes: EX

26. 4-Aminobutanoate exchange
   4-Aminobutanoate ->  (extracellular space)
   Genes: EX

27. 4 Aminobenzoate exchange
   4-Aminobenzoate ->  (extracellular space)
   Genes: EX

28. 4-Hydroxy-benzyl alcohol exchange
   4-Hydroxy-benzyl alcohol ->  (extracellular space)
   Genes: EX

29. EX 4hbz LPAREN e RPAREN
   4-Hydroxybenzoate ->  (extracellular space)
   Genes: EX

30. 4 hydroxy phenylacetic acid exhcnage
   4 Hydroxyphenylacetic acid ->  (extracellular space)
   Genes: EX

31. 4-Hydroxy-L-threonine Exchange
   4-Hydroxy-L-threonine ->  (extracellular space)
   Genes: EX

32. 5-Dehydro-D-gluconate exchange
   5-Dehydro-D-gluconate ->  (extracellular space)
   Genes: EX

33. 5-Methylthio-D-ribose exchange
   5-Methylthio-D-ribose ->  (extracellular space)
   Genes: EX

34. 6 Phospho D gluconate exchange
   6-Phospho-D-gluconate ->  (extracellular space)
   Genes: EX

35. L-alanine-D-glutamate exchange
   L-alanine-D-glutamate ->  (extracellular space)
   Genes: EX

36. L-alanine-L-glutamate exchange
   L-alanine-L-glutamate ->  (extracellular space)
   Genes: EX

37. Alpha L Arabinan exchange
   Alpha L Arabinan ->  (extracellular space)
   Genes: EX

38. L-Cysteate exchange
   L-Cysteate ->  (extracellular space)
   Genes: EX

39. L Arabinitol exchange
   L Arabinitol ->  (extracellular space)
   Genes: EX

40. Acetate exchange
   Acetate ->  (extracellular space)
   Genes: EX

41. Acetoacetate exchange
   Acetoacetate ->  (extracellular space)
   Genes: EX

42. Acetaldehyde exchange
   Acetaldehyde ->  (extracellular space)
   Genes: EX

43. N-Acetyl-D-glucosamine 1-phosphate exchange
   N-Acetyl-D-glucosamine 1-phosphate ->  (extracellular space)
   Genes: EX

44. N-Acetyl-D-glucosamine exchange
   N-Acetyl-D-glucosamine ->  (extracellular space)
   Genes: EX

45. N-Acetylneuraminate exchange
   N-Acetylneuraminate ->  (extracellular space)
   Genes: EX

46. Cisaconitate exchange
   Cis-Aconitate ->  (extracellular space)
   Genes: EX

47. O-Acetyl-L-serine exchange
   O-Acetyl-L-serine ->  (extracellular space)
   Genes: EX

48. EX actn R LPAREN e RPAREN
   R Acetoin ->  (extracellular space)
   Genes: EX

49. EX ad LPAREN e RPAREN
   Acetamide ->  (extracellular space)
   Genes: EX

50. Adenine exchange
   Adenine ->  (extracellular space)
   Genes: EX

51. Adenosine exchange
   Adenosine ->  (extracellular space)
   Genes: EX

52. Agmatine exchange
   Agmatine ->  (extracellular space)
   Genes: EX

53. Beta-Alanine exchange
   Beta-Alanine ->  (extracellular space)
   Genes: EX

54. Ala L asp L exchange
   Ala L asp L ->  (extracellular space)
   Genes: EX

55. Ala L glu L exchange
   Ala L glu L ->  (extracellular space)
   Genes: EX

56. D-Alanine exchange
   D-Alanine ->  (extracellular space)
   Genes: EX

57. L-Alanine exchange
   L-Alanine ->  (extracellular space)
   Genes: EX

58. D-Alanyl-D-alanine exchange
   D-Alanyl-D-alanine ->  (extracellular space)
   Genes: EX

59. Allantoin exchange
   Allantoin ->  (extracellular space)
   Genes: EX

60. AMP exchange
   AMP ->  (extracellular space)
   Genes: EX

61. Mature Bacillus subtilis amylase exchange
   Mature Bacillus subtilis amylase ->  (extracellular space)
   Genes: EX

62. Antimonite exchange
   Antimonite ->  (extracellular space)
   Genes: EX

63. D Arabinose exchange
   D-Arabinose ->  (extracellular space)
   Genes: EX

64. L-Arabinose exchange
   L-Arabinose ->  (extracellular space)
   Genes: EX

65. Arbutin exchange
   Arbutin ->  (extracellular space)
   Genes: EX

66. L-Arginine exchange
   L-Arginine ->  (extracellular space)
   Genes: EX

67. L Arginine phosphate exchange
   L Arginine phosphate ->  (extracellular space)
   Genes: EX

68. ARSENOBETAINE exchange
   ARSENOBETAINE ->  (extracellular space)
   Genes: EX

69. L-Asparagine exchange
   L-Asparagine ->  (extracellular space)
   Genes: EX

70. Arsenite exchange
   Arsenite ->  (extracellular space)
   Genes: EX

71. Arsenate exchange
   Arsenate ->  (extracellular space)
   Genes: EX

72. D-Aspartate exchange
   D-Aspartate ->  (extracellular space)
   Genes: EX

73. L-Aspartate exchange
   L-Aspartate ->  (extracellular space)
   Genes: EX

74. EX atp LPAREN e RPAREN
   ATP ->  (extracellular space)
   Genes: EX

75. Bile acid exchange
   Bile acid ->  (extracellular space)
   Genes: EX

76. Biotin exchange
   Biotin ->  (extracellular space)
   Genes: EX

77. Butyrate (n-C4:0) exchange
   Butyrate (n-C4:0) ->  (extracellular space)
   Genes: EX

78. Butanesulfonate exchange
   Butanesulfonate ->  (extracellular space)
   Genes: EX

79. Butanesulfonate exchange
   Butanesulfonate ->  (extracellular space)
   Genes: EX

80. Benzoate exchange
   Benzoate ->  (extracellular space)
   Genes: EX

81. Calcium exchange, EC 3.6.3.8
   Calcium <->  (extracellular space)
   Genes: EX

82. Cob II alamin exchange
   Cob II alamin ->  (extracellular space)
   Genes: EX

83. Cadmium exchange
   Cadmium ->  (extracellular space)
   Genes: EX

84. Cellobiose exchange
   Cellobiose ->  (extracellular space)
   Genes: EX

85. Cys-Gly exchange
   Cys Gly ->  (extracellular space)
   Genes: EX

86. Chitobiose exchange
   Chitobiose ->  (extracellular space)
   Genes: EX

87. Choline exchange
   Choline ->  (extracellular space)
   Genes: EX

88. EX chols LPAREN e RPAREN
   Choline sulfate ->  (extracellular space)
   Genes: EX

89. Chorismate exchange
   Chorismate ->  (extracellular space)
   Genes: EX

90. Citrate exchange
   Citrate ->  (extracellular space)
   Genes: EX

91. L-Citrulline exchange
   L-Citrulline ->  (extracellular space)
   Genes: EX

92. CMP exchange
   CMP ->  (extracellular space)
   Genes: EX

93. CO2 exchange
   CO2 <->  (extracellular space)
   Genes: EX

94. EX co LPAREN e RPAREN
   Carbon monoxide ->  (extracellular space)
   Genes: EX

95. EX coa LPAREN e RPAREN
   CoA ->  (extracellular space)
   Genes: EX

96. Co2+ exchange
   Co2+ ->  (extracellular space)
   Genes: EX

97. D-carnitine exchange
   D-Carnitine ->  (extracellular space)
   Genes: EX

98. L-Carnitine exchange
   L-Carnitine ->  (extracellular space)
   Genes: EX

99. Chromate exchange
   Chromate ->  (extracellular space)
   Genes: EX

100. Cytosine exchange
   Cytosine ->  (extracellular space)
   Genes: EX

101. Crotonobetaine exchange
   Crotonobetaine ->  (extracellular space)
   Genes: EX

102. Cu2+ exchange
   Copper ->  (extracellular space)
   Genes: EX

103. Cu+ exchange
   Cu+ ->  (extracellular space)
   Genes: EX

104. L-Cysteine exchange
   L-Cysteine ->  (extracellular space)
   Genes: EX

105. L Cystine exchange
   L Cystine ->  (extracellular space)
   Genes: EX

106. L Cystine exchange
   L-Cystathionine ->  (extracellular space)
   Genes: EX

107. Cytidine exchange
   Cytidine ->  (extracellular space)
   Genes: EX

108. DAMP exchange
   dAMP ->  (extracellular space)
   Genes: EX

109. Decanoate (n-C10:0) exchange
   Decanoate (n-C10:0) ->  (extracellular space)
   Genes: EX

110. DCMP exchange
   DCMP ->  (extracellular space)
   Genes: EX

111. Deoxycytidine exchange
   Deoxycytidine ->  (extracellular space)
   Genes: EX

112. Dodecanoate (n-C12:0) exchange
   Dodecanoate (n-C12:0) ->  (extracellular space)
   Genes: EX

113. Dextrin exchange
   Dextrin ->  (extracellular space)
   Genes: EX

114. DGMP exchange
   DGDP ->  (extracellular space)
   Genes: EX

115. Deoxyguanosine exchange
   Deoxyguanosine ->  (extracellular space)
   Genes: EX

116. Dihydroxyacetone exchange
   Dihydroxyacetone ->  (extracellular space)
   Genes: EX

117. DIMP exchange
   DIMP C10H12N4O7P ->  (extracellular space)
   Genes: EX

118. Deoxyinosine exchange
   Deoxyinosine ->  (extracellular space)
   Genes: EX

119. Djenkolate exchange
   Djenkolate ->  (extracellular space)
   Genes: EX

120. Deoxy D Ribose exchange
   Deoxyribose ->  (extracellular space)
   Genes: EX

121. DTMP exchange
   DTMP ->  (extracellular space)
   Genes: EX

122. DUMP exchange
   DUMP ->  (extracellular space)
   Genes: EX

123. Deoxyuridine exchange
   Deoxyuridine ->  (extracellular space)
   Genes: EX

124. 1-deoxy-D-xylulose Exchange
   1-deoxy-D-xylulose ->  (extracellular space)
   Genes: EX

125. Ectoine exchange
   Ectoine ->  (extracellular space)
   Genes: EX

126. Ethanolamine exchange
   Ethanolamine ->  (extracellular space)
   Genes: EX

127. Ethanesulfonate exchange
   Ethanesulfonate ->  (extracellular space)
   Genes: EX

128. Ethanesulfonate exchange
   Ethanesulfonate ->  (extracellular space)
   Genes: EX

129. Ethanol exchange
   Ethanol ->  (extracellular space)
   Genes: EX

130. Exchange of Flavin adenine dinucleotide oxidized
   FAD ->  (extracellular space)
   Genes: EX

131. Formaldehyde exchange
   Formaldehyde ->  (extracellular space)
   Genes: EX

132. Fe2+ exchange
   Fe2+ ->  (extracellular space)
   Genes: EX

133. Fe3+ exchange
   Iron (Fe3+) <->  (extracellular space)
   Genes: EX

134. Ferrichrome exchange
   Ferrichrome ->  (extracellular space)
   Genes: EX

135. Ferroxamine exchange
   Ferroxamine ->  (extracellular space)
   Genes: EX

136. FMN exchange
   FMN ->  (extracellular space)
   Genes: EX

137. EX fol LPAREN e RPAREN
   Folate ->  (extracellular space)
   Genes: EX

138. Formate exchange
   Formate ->  (extracellular space)
   Genes: EX

139. Formamide exchange
   Formamide ->  (extracellular space)
   Genes: EX

140. D-Fructose exchange
   D-Fructose ->  (extracellular space)
   Genes: EX

141. D-Fructuronate exchange
   D-Fructuronate ->  (extracellular space)
   Genes: EX

142. Fumarate exchange
   Fumarate ->  (extracellular space)
   Genes: EX

143. Sn-Glycero-3-phosphocholine exchange
   Sn-Glycero-3-phosphocholine ->  (extracellular space)
   Genes: EX

144. Sn-Glycero-3-phosphoethanolamine exchange
   Sn-Glycero-3-phosphoethanolamine ->  (extracellular space)
   Genes: EX

145. Glycerophosphoglycerol exchange
   Glycerophosphoglycerol ->  (extracellular space)
   Genes: EX

146. Sn-Glycero-3-phospho-1-inositol exchange
   Sn-Glycero-3-phospho-1-inositol ->  (extracellular space)
   Genes: EX

147. Glycerophosphoserine exchange
   Glycerophosphoserine ->  (extracellular space)
   Genes: EX

148. D-Glucose 6-phosphate exchange
   D-Glucose 6-phosphate ->  (extracellular space)
   Genes: EX

149. Alpha-D-Galactose 1-phosphate exchange
   Alpha-D-Galactose 1-phosphate ->  (extracellular space)
   Genes: EX

150. D-Galactarate exchange
   D Galactarate ->  (extracellular space)
   Genes: EX

151. D-Galacturonate exchange
   D-Galacturonate ->  (extracellular space)
   Genes: EX

152. D-Glucosamine 6-phosphate exchange
   D-Glucosamine 6-phosphate ->  (extracellular space)
   Genes: EX

153. D-Glucosamine exchange
   D-Glucosamine ->  (extracellular space)
   Genes: EX

154. Gamma-butyrobetaine exchange
   Gamma-butyrobetaine ->  (extracellular space)
   Genes: EX

155. GDP exchange
   GDP ->  (extracellular space)
   Genes: EX

156. D-Glucose exchange
   D-Glucose <->  (extracellular space)
   Genes: EX

157. D-Gluconate exchange
   D-Gluconate ->  (extracellular space)
   Genes: EX

158. D-Glucarate exchange
   D-Glucarate ->  (extracellular space)
   Genes: EX

159. D-Glucuronate exchange
   D-Glucuronate ->  (extracellular space)
   Genes: EX

160. L-Glutamine exchange
   L-Glutamine ->  (extracellular space)
   Genes: EX

161. D Glutamate exchange
   D-Glutamate ->  (extracellular space)
   Genes: EX

162. L-Glutamate exchange
   L-Glutamate ->  (extracellular space)
   Genes: EX

163. Gly asn L exchange
   Gly-Asn ->  (extracellular space)
   Genes: EX

164. Gly asp L exchange
   Gly-Asp ->  (extracellular space)
   Genes: EX

165. Glycine exchange
   Glycine ->  (extracellular space)
   Genes: EX

166. Gly Gln exchange
   Gly-Gln ->  (extracellular space)
   Genes: EX

167. Gly glu L exchange
   Gly-Glu ->  (extracellular space)
   Genes: EX

168. Gly pro L exchange
   Gly-Pro ->  (extracellular space)
   Genes: EX

169. D-Glyceraldehyde exchange
   D-Glyceraldehyde ->  (extracellular space)
   Genes: EX

170. Glycine betaine exchange
   Glycine betaine ->  (extracellular space)
   Genes: EX

171. Glycerol 3-phosphate exchange
   Glycerol 3-phosphate ->  (extracellular space)
   Genes: EX

172. (R)-Glycerate exchange
   (R)-Glycerate ->  (extracellular space)
   Genes: EX

173. Glycerol exchange
   Glycerol ->  (extracellular space)
   Genes: EX

174. Glycolate exchange
   Glycolate ->  (extracellular space)
   Genes: EX

175. Glycogen exchange
   Glycogen ->  (extracellular space)
   Genes: EX

176. GMP exchange
   GMP ->  (extracellular space)
   Genes: EX

177. Guanosine exchange
   Guanosine ->  (extracellular space)
   Genes: EX

178. Oxidized glutathione exchange
   Oxidized glutathione ->  (extracellular space)
   Genes: EX

179. Reduced glutathione exchange
   Reduced glutathione ->  (extracellular space)
   Genes: EX

180. GTP exchange
   GTP ->  (extracellular space)
   Genes: EX

181. Guanine exchange
   Guanine ->  (extracellular space)
   Genes: EX

182. H2 exchange
   Hydrogen ->  (extracellular space)
   Genes: EX

183. Hydrogen peroxide exchange
   Hydrogen peroxide ->  (extracellular space)
   Genes: EX

184. H2O exchange
   H2O <->  (extracellular space)
   Genes: EX

185. Hydrogen sulfide exchange
   Hydrogen sulfide ->  (extracellular space)
   Genes: EX

186. H+ exchange
   H+ ->  (extracellular space)
   Genes: EX

187. Hexadecanoate (n-C16:0) exchange
   Hexadecanoate (n-C16:0) ->  (extracellular space)
   Genes: EX

188. Hexadecenoate (n-C16:1) exchange
   Hexadecenoate (n-C16:1) ->  (extracellular space)
   Genes: EX

189. Hexanesulfonate exchange
   Hexanesulfonate ->  (extracellular space)
   Genes: EX

190. Hg2+ exchange
   Mercury charged 2 ->  (extracellular space)
   Genes: EX

191. L-Histidine exchange
   L-Histidine ->  (extracellular space)
   Genes: EX

192. L-Homoserine exchange
   L-Homoserine ->  (extracellular space)
   Genes: EX

193. Hydroquinone exchange
   Hydroquinone ->  (extracellular space)
   Genes: EX

194. Hexanoate (n-C6:0) exchange
   Hexanoate (n-C6:0) ->  (extracellular space)
   Genes: EX

195. Hypoxanthine exchange
   Hypoxanthine ->  (extracellular space)
   Genes: EX

196. Isocitrate exchange
   Isocitrate ->  (extracellular space)
   Genes: EX

197. L-Idonate exchange
   L-Idonate ->  (extracellular space)
   Genes: EX

198. L-Isoleucine exchange
   L-Isoleucine ->  (extracellular space)
   Genes: EX

199. IMP exchange
   IMP ->  (extracellular space)
   Genes: EX

200. Indole exchange
   Indole ->  (extracellular space)
   Genes: EX

201. Myo-Inositol exchange
   Myo-Inositol ->  (extracellular space)
   Genes: EX

202. Inosine exchange
   Inosine ->  (extracellular space)
   Genes: EX

203. Isethionic acid exchange
   Isethionic acid ->  (extracellular space)
   Genes: EX

204. Isethionate exchange
   Isethionate ->  (extracellular space)
   Genes: EX

205. K+ exchange
   Potassium <->  (extracellular space)
   Genes: EX

206. D-lactate exchange
   D-Lactate ->  (extracellular space)
   Genes: EX

207. L-Lactate exchange
   L-Lactate ->  (extracellular space)
   Genes: EX

208. Lanthionine exchange
   Lanthionine ->  (extracellular space)
   Genes: EX

209. Lactose exchange
   Lactose ->  (extracellular space)
   Genes: EX

210. L-Leucine exchange
   L-Leucine ->  (extracellular space)
   Genes: EX

211. Lipoate exchange
   Lipoate ->  (extracellular space)
   Genes: EX

212. Lipoate exchange
   Lipoate ->  (extracellular space)
   Genes: EX

213. L-Lysine exchange
   L-Lysine ->  (extracellular space)
   Genes: EX

214. L-Lyxose exchange
   L-Lyxose ->  (extracellular space)
   Genes: EX

215. Alpha Methyl D glucoside exchange
   Alpha Methyl D glucoside ->  (extracellular space)
   Genes: EX

216. L-Malate exchange
   L-Malate ->  (extracellular space)
   Genes: EX

217. Maltose exchange
   Maltose ->  (extracellular space)
   Genes: EX

218. EX malthp LPAREN e RPAREN
   Maltoheptaose ->  (extracellular space)
   Genes: EX

219. Maltohexaose exchange
   Maltohexaose ->  (extracellular space)
   Genes: EX

220. Maltopentaose exchange
   Maltopentaose ->  (extracellular space)
   Genes: EX

221. Maltotriose exchange
   Maltotriose ->  (extracellular space)
   Genes: EX

222. Maltotetraose exchange
   Maltotetraose ->  (extracellular space)
   Genes: EX

223. D Mannose 1 phosphate exchange
   D-Mannose 1-phosphate ->  (extracellular space)
   Genes: EX

224. D-Mannose 6-phosphate exchange
   D-Mannose 6-phosphate ->  (extracellular space)
   Genes: EX

225. D-Mannose exchange
   D-Mannose ->  (extracellular space)
   Genes: EX

226. Beta Methylglucoside exchange
   Beta Methylglucoside ->  (extracellular space)
   Genes: EX

227. Melibiose exchange
   Melibiose ->  (extracellular space)
   Genes: EX

228. Methanol exchange
   Methanol ->  (extracellular space)
   Genes: EX

229. Met L ala L exchange
   Met-Ala ->  (extracellular space)
   Genes: EX

230. D-Methionine exchange
   D-Methionine ->  (extracellular space)
   Genes: EX

231. L-Methionine exchange
   L-Methionine ->  (extracellular space)
   Genes: EX

232. L methionine R oxide exchange
   L methionine R oxide ->  (extracellular space)
   Genes: EX

233. L Methionine S oxide exchange
   L Methionine S oxide ->  (extracellular space)
   Genes: EX

234. L-methionine-R-sulfoxide exchange
   L-methionine-R-sulfoxide ->  (extracellular space)
   Genes: EX

235. L-Methionine S-oxide exchange
   L-Methionine Sulfoxide ->  (extracellular space)
   Genes: EX

236. Mg exchange
   Magnesium <->  (extracellular space)
   Genes: EX

237. S-Methyl-L-methionine exchange
   S-Methyl-L-methionine ->  (extracellular space)
   Genes: EX

238. Mn2+ exchange
   Manganese ->  (extracellular space)
   Genes: EX

239. D-Mannitol exchange
   D-Mannitol ->  (extracellular space)
   Genes: EX

240. Molybdate exchange
   Molybdate ->  (extracellular space)
   Genes: EX

241. MOPS exchange
   MOPS ->  (extracellular space)
   Genes: EX

242. Methanesulfonate exchange
   Methanesulfonate ->  (extracellular space)
   Genes: EX

243. Sodium exchange
   Sodium <->  (extracellular space)
   Genes: EX

244. Nicotinate exchange
   Nicotinate ->  (extracellular space)
   Genes: EX

245. Ammonia exchange
   Ammonium <->  (extracellular space)
   Genes: EX

246. Ni2+ exchange
   Nickel ->  (extracellular space)
   Genes: EX

247. NMN exchange
   NMN ->  (extracellular space)
   Genes: EX

248. Nitrite exchange
   Nitrite ->  (extracellular space)
   Genes: EX

249. Nitrate exchange
   Nitrate ->  (extracellular space)
   Genes: EX

250. Nitric oxide exchange
   Nitric oxide ->  (extracellular space)
   Genes: EX

251. O2 exchange
   O2 <->  (extracellular space)
   Genes: EX

252. Superoxide anion exchange
   Superoxide anion ->  (extracellular space)
   Genes: EX

253. Oxaloacetate exchange, EC 5.3.2.2
   Oxaloacetate ->  (extracellular space)
   Genes: EX

254. Octadecanoate (n-C18:0) exchange
   Octadecanoate (n-C18:0) ->  (extracellular space)
   Genes: EX

255. Octadecenoate (n-C18:1) exchange
   Octadecenoate (n-C18:1) ->  (extracellular space)
   Genes: EX

256. Octanoate (n-C8:0) exchange
   Octanoate (n-C8:0) ->  (extracellular space)
   Genes: EX

257. Ornithine exchange
   Ornithine ->  (extracellular space)
   Genes: EX

258. Orotate exchange
   Orotate ->  (extracellular space)
   Genes: EX

259. Oxalate exchange
   Oxalate ->  (extracellular space)
   Genes: EX

260. Phenylacetic acid exchange
   Phenylacetic acid ->  (extracellular space)
   Genes: EX

261. Palatinose exchange
   Palatinose ->  (extracellular space)
   Genes: EX

262. Phosphoenolpyruvate exchange
   Phosphoenolpyruvate ->  (extracellular space)
   Genes: EX

263. L-Phenylalanine exchange
   L-Phenylalanine ->  (extracellular space)
   Genes: EX

264. Phosphate exchange
   Phosphate <->  (extracellular space)
   Genes: EX

265. (R)-Pantothenate exchange
   (R)-Pantothenate ->  (extracellular space)
   Genes: EX

266. Propionate exchange
   Propionate (n-C3:0) ->  (extracellular space)
   Genes: EX

267. Diphosphate exchange
   Diphosphate ->  (extracellular space)
   Genes: EX

268. L-Proline exchange
   L-Proline ->  (extracellular space)
   Genes: EX

269. Proline betaine exchange
   Proline betaine ->  (extracellular space)
   Genes: EX

270. D O Phosphoserine exchange
   D-O-Phosphoserine ->  (extracellular space)
   Genes: EX

271. O-Phospho-L-serine exchange
   O-Phospho-L-serine ->  (extracellular space)
   Genes: EX

272. Puromycin exchange
   Puromycin ->  (extracellular space)
   Genes: EX

273. Pyruvate exchange
   Pyruvate ->  (extracellular space)
   Genes: EX

274. Raffinose exchange
   Raffinose ->  (extracellular space)
   Genes: EX

275. D-Ribose exchange
   D-Ribose ->  (extracellular space)
   Genes: EX

276. Riboflavin exchange
   Riboflavin ->  (extracellular space)
   Genes: EX

277. L-Rhamnose exchange
   L-Rhamnose ->  (extracellular space)
   Genes: EX

278. Salicin exchange
   Salicin ->  (extracellular space)
   Genes: EX

279. D-Sorbitol exchange
   D-Sorbitol ->  (extracellular space)
   Genes: EX

280. L-Serine exchange
   L-Serine ->  (extracellular space)
   Genes: EX

281. Sulfate exchange
   Sulfate <->  (extracellular space)
   Genes: EX

282. Spermidine exchange
   Spermidine ->  (extracellular space)
   Genes: EX

283. L Sorbose exchange
   L Sorbose ->  (extracellular space)
   Genes: EX

284. Starch exchange
   Starch ->  (extracellular space)
   Genes: EX

285. Succinate exchange
   Succinate ->  (extracellular space)
   Genes: EX

286. Sucrose exchange
   Sucrose ->  (extracellular space)
   Genes: EX

287. Sulfoacetate exchange
   Sulfoacetate ->  (extracellular space)
   Genes: EX

288. Sulfoacetate exchange
   Sulfoacetate ->  (extracellular space)
   Genes: EX

289. L-tartrate exchange
   L-tartrate ->  (extracellular space)
   Genes: EX

290. Taurine exchange
   Taurine ->  (extracellular space)
   Genes: EX

291. Thioglycolate exchange
   Thioglycolate ->  (extracellular space)
   Genes: EX

292. Thiamin diphosphate exchange
   Thiamine diphosphate ->  (extracellular space)
   Genes: EX

293. L-Threonine exchange
   L-Threonine ->  (extracellular space)
   Genes: EX

294. Thymine exchange
   Thymine ->  (extracellular space)
   Genes: EX

295. Thymidine exchange
   Thymidine ->  (extracellular space)
   Genes: EX

296. Trimetaphosphate exchange
   Trimetaphosphate ->  (extracellular space)
   Genes: EX

297. Trehalose exchange
   Trehalose ->  (extracellular space)
   Genes: EX

298. L-Tryptophan exchange
   L-Tryptophan ->  (extracellular space)
   Genes: EX

299. Tetradecanoate (n-C14:0) exchange
   Tetradecanoate (n-C14:0) ->  (extracellular space)
   Genes: EX

300. Tetradecenoate (n-C14:1) exchange
   Tetradecenoate (n-C14:1) ->  (extracellular space)
   Genes: EX

301. Tetracycline exchange
   Tetracycline ->  (extracellular space)
   Genes: EX

302. L-Tyrosine exchange
   L-Tyrosine ->  (extracellular space)
   Genes: EX

303. UMP exchange
   UMP ->  (extracellular space)
   Genes: EX

304. Uracil exchange
   Uracil ->  (extracellular space)
   Genes: EX

305. Urate exchange
   Urate ->  (extracellular space)
   Genes: EX

306. Urea exchange
   Urea ->  (extracellular space)
   Genes: EX

307. Uridine exchange
   Uridine ->  (extracellular space)
   Genes: EX

308. L-Valine exchange
   L-Valine ->  (extracellular space)
   Genes: EX

309. Xanthine exchange
   Xanthine ->  (extracellular space)
   Genes: EX

310. Xanthosine exchange
   Xanthosine ->  (extracellular space)
   Genes: EX

311. D-Xylose exchange
   D-Xylose ->  (extracellular space)
   Genes: EX

312. Zinc exchange
   Zinc ->  (extracellular space)
   Genes: EX

313. Pyridoxal 5-phosphate exchange
   Pyridoxal 5-phosphate ->  (extracellular space)
   Genes: EX

314. 14-methyl-pentadecanoyl-ACP exchange
   14-methyl-pentadecanoyl-ACP ->  (extracellular space)
   Genes: EX

315. 15-methyl-hexa-decanoyl-ACP exchange
   15-methyl-hexa-decanoyl-ACP ->  (extracellular space)
   Genes: EX

316. 16-methyl-hexa-decanoyl-ACP exchange
   16-methyl-hexa-decanoyl-ACP ->  (extracellular space)
   Genes: EX

317. 16-methyl-pentadecanoyl-ACP exchange
   16-methyl-pentadecanoyl-ACP ->  (extracellular space)
   Genes: EX

318. 17-methyl-hexa-decanoyl-ACP exchange
   17-methyl-hexa-decanoyl-ACP ->  (extracellular space)
   Genes: EX

319. Exchange of 4-ammoniobutanal
   4-Aminobutanal ->  (extracellular space)
   Genes: EX

320. 4-Amino-5-hydroxymethyl-2-methylpyrimidin e exchange
   4-Amino-5-hydroxymethyl-2-methylpyrimidine ->  (extracellular space)
   Genes: EX

321. Citrate-Mg exchange
   Citrate-Mg ->  (extracellular space)
   Genes: EX

322. Exchange of N-Acetyl-L-Glutamate
   N-Acetyl-L-glutamate ->  (extracellular space)
   Genes: EX

323. Ala-gln exchange
   Ala-Gln ->  (extracellular space)
   Genes: EX

324. Ala-His exchange
   Ala-His ->  (extracellular space)
   Genes: EX

325. Ala-leu exchange
   Ala-Leu ->  (extracellular space)
   Genes: EX

326. L-alanylglycine exchange
   L-alanylglycine ->  (extracellular space)
   Genes: EX

327. 4-Hydroxy-benzyl alcohol exchange
   Alpha-Methyl-D-glucoside ->  (extracellular space)
   Genes: EX

328. 4-Hydroxy-benzyl alcohol exchange
   Arbutin 6-phosphate ->  (extracellular space)
   Genes: EX

329. Butyryl-ACP (n-C4:0ACP) exchange
   Butyryl-ACP (n-C4:0ACP) ->  (extracellular space)
   Genes: EX

330. EX ch4s LPAREN e RPAREN
   Methanethiol ->  (extracellular space)
   Genes: EX

331. 4-Hydroxy-benzyl alcohol exchange
   Decanoyl-ACP (n-C10:0ACP) ->  (extracellular space)
   Genes: EX

332. Exchange of glycerone phosphate(2-)
   Dihydroxyacetone phosphate ->  (extracellular space)
   Genes: EX

333. Exchange of N-Formimidoyl-L-Glutamate
   N-Formimidoyl-L-glutamate ->  (extracellular space)
   Genes: EX

334. 4-Hydroxy-benzyl alcohol exchange
   Beta D glucose 6 phosphate ->  (extracellular space)
   Genes: EX

335. Glycolaldehyde exchange
   Glycolaldehyde ->  (extracellular space)
   Genes: EX

336. Gly-cys exchange
   Gly-Cys ->  (extracellular space)
   Genes: EX

337. Gly-met exchange
   Gly-Met ->  (extracellular space)
   Genes: EX

338. Gly-Phe exchange
   Gly-Phe ->  (extracellular space)
   Genes: EX

339. Gly-tyr exchange
   Gly-Tyr ->  (extracellular space)
   Genes: EX

340. Hexadecanoyl-acp exchange
   Hexadecanoyl-acp ->  (extracellular space)
   Genes: EX

341. D-Mannitol 1-phosphate exchange
   D-Mannitol 1-phosphate ->  (extracellular space)
   Genes: EX

342. Myristoyl-ACP (n-C14:0ACP) exchange
   Myristoyl-ACP (n-C14:0ACP) ->  (extracellular space)
   Genes: EX

343. Nicotinamide exchange
   Nicotinamide ->  (extracellular space)
   Genes: EX

344. Octodecanoyl-ACP exchange
   Octodecanoyl-ACP ->  (extracellular space)
   Genes: EX

345. Propanoyl phosphate exchange
   Propanoyl phosphate ->  (extracellular space)
   Genes: EX

346. 4-Hydroxy-benzyl alcohol exchange
   Salicylate ->  (extracellular space)
   Genes: EX

347. Surfactin exchange
   Surfactin ->  (extracellular space)
   Genes: EX

348. Bacillaene exchange
   Bacillaene ->  (extracellular space)
   Genes: EX

349. Fengycin exchange
   Fengycin ->  (extracellular space)
   Genes: EX

350. Iturin A exchange
   Iturin A ->  (extracellular space)
   Genes: EX

Subsystem: Extracellular exchange